Organism: Homo sapiens
Category: Metabolic

Description
A triglyceride (TG, triacylglycerol, TAG, or triacylglyceride) is an ester derived from glycerol and three fatty acids. Triglycerides are the main constituents of body fat in humans and other animals, as well as vegetable fat. They are also present in the blood to enable the bidirectional transference of adipose fat and blood glucose from the liver, and are a major component of human skin oils. (Wikipedia) De novo biosynthesis of triglycerides is also known as the phosphatidic acid pathway, and it is mainly associated with the liver and adipose tissue. All membrane-localized enzymes are coloured dark green in the image. First, dihydroxyacetone phosphate (or glycerone phosphate) from glycolysis is used by the cytosolic enzyme glycerol-3-phosphate dehydrogenase [NAD(+)] to synthesize sn-glycerol 3-phosphate. Second, the mitochondrial outer membrane enzyme glycerol-3-phosphate acyltransferase esterifies an acyl-group to the sn-1 position of sn-glycerol 3-phosphate to form 1-acyl-sn-glycerol 3-phosphate (lysophosphatidic acid or LPA). The next three steps are localized to the endoplasmic reticulum membrane. The enzyme 1-acyl-sn-glycerol-3-phosphate acyltransferase converts LPA into phosphatidic acid (1,2-diacyl-sn-glycerol 3-phosphate) by esterifying an acyl-group to the sn-2 position of the glycerol backbone. Next, magnesium-dependent phosphatidate phosphatase catalyzes the conversion of phosphatidic acid into diacylglycerol. Last, the enzyme diacylglycerol O-acyltransferase synthesizes triacylglycerol from diacylglycerol and a fatty acyl-CoA.

Reactions
1. NADH + Dihydroxyacetone phosphate + Hydrogen Ion => NAD + Glycerol 3-phosphate; catalyst: Glycerol-3-phosphate dehydrogenase [NAD(+)], cytoplasmic (GPD1)
2. Glycerol 3-phosphate + cis-Vaccenoyl-CoA => Coenzyme A + LPA(18:1(11Z)/0:0); catalyst: Glycerol-3-phosphate acyltransferase 1, mitochondrial (GPAM)
3. gamma-Linolenoyl-CoA + LPA(18:1(11Z)/0:0) => Coenzyme A + PA(18:1(11Z)/18:3(6Z,9Z,12Z)); catalyst: 1-acyl-sn-glycerol-3-phosphate acyltransferase alpha (AGPAT1)
4. PA(18:1(11Z)/18:3(6Z,9Z,12Z)) + Water => DG(18:1(11Z)/18:3(6Z,9Z,12Z)/0:0) + Phosphate; catalyst: Phosphatidate phosphatase LPIN1 (LPIN1)
5. Nervonoyl-CoA + DG(18:1(11Z)/18:3(6Z,9Z,12Z)/0:0) => Coenzyme A + TG(18:1(11Z)/18:3(6Z,9Z,12Z)/24:1(15Z)); catalyst: Diacylglycerol O-acyltransferase 1 (DGAT1)

Linked pathways
Glycolysis via Dihydroxyacetone phosphate

Proteins
Glycerol-3-phosphate acyltransferase 1, mitochondrial (GPAM, Q9HCL2); Glycerol-3-phosphate dehydrogenase [NAD(+)], cytoplasmic (GPD1, P21695); 1-acyl-sn-glycerol-3-phosphate acyltransferase alpha (AGPAT1, Q99943); Diacylglycerol O-acyltransferase 1 (DGAT1, O75907); Phosphatidate phosphatase LPIN1 (LPIN1, Q14693)

Metabolites
Coenzyme A; DG(18:1(11Z)/18:3(6Z,9Z,12Z)/0:0); Dihydroxyacetone phosphate; Glycerol 3-phosphate; Hydrogen Ion; LPA(18:1(11Z)/0:0); NAD; NADH; Nervonoyl-CoA; PA(18:1(11Z)/18:3(6Z,9Z,12Z)); Phosphate; TG(18:1(11Z)/18:3(6Z,9Z,12Z)/24:1(15Z)); Water; cis-Vaccenoyl-CoA; gamma-Linolenoyl-CoA

References
PMID 18238778, PMID 21873652, PMID 16214399, PMID 8944226, PMID 24549054, PMID 7772607, PMID 14702039, PMID 17974005

Pathway: De Novo Triacylglycerol Biosynthesis TG(18:1(11Z)/18:3(6Z,9Z,12Z)/24:1(15Z)) (SMP0021944, PW022819)